Ribosome - Chlamydia trachomatis E/SotonE8
KEGG pathway ctrs03010
Organism: Chlamydia trachomatis E/SotonE8 (Prokaryotes > Bacteria > Chlamydiota > Chlamydia)
The steps and any description are KEGG's general ones. This genome's genes are matched to them by orthology.
Class: Genetic Information Processing > Translation

[Genes]
SOTONE8_00792: 16S ribosomal RNA [K01977]
SOTONE8_00805: 16S ribosomal RNA [K01977]
SOTONE8_00793: 23S ribosomal RNA [K01980]
SOTONE8_00806: 23S ribosomal RNA [K01980]
SOTONE8_00794: 5S ribosomal RNA [K01985]
SOTONE8_00807: 5S ribosomal RNA [K01985]
SOTONE8_00100: 30S ribosomal protein S1 [K02945]
SOTONE8_00728: 30S ribosomal protein S2 [K02967]
SOTONE8_00559: 30S ribosomal protein S3 [K02982]
SOTONE8_00667: 30S ribosomal protein S4 [K02986]
SOTONE8_00549: 30S ribosomal protein S5 [K02988]
SOTONE8_00858: 30S ribosomal protein S6 [K02990]
SOTONE8_00468: 30S ribosomal protein S7 [K02992]
SOTONE8_00552: 30S ribosomal protein S8 [K02994]
SOTONE8_00128: 30S ribosomal protein S9 [K02996]
SOTONE8_00466: 30S ribosomal protein S10 [K02946]
SOTONE8_00545: 30S ribosomal protein S11 [K02948]
SOTONE8_00469: 30S ribosomal protein S12 [K02950]
SOTONE8_00546: 30S ribosomal protein S13 [K02952]
SOTONE8_00843: 30S ribosomal protein S14 [K02954]
SOTONE8_00905: 30S ribosomal protein S15 [K02956]
SOTONE8_00028: 30S ribosomal protein S16 [K02959]
SOTONE8_00556: 30S ribosomal protein S17 [K02961]
SOTONE8_00859: 30S ribosomal protein S18 [K02963]
SOTONE8_00561: 30S ribosomal protein S19 [K02965]
SOTONE8_00658: 30S ribosomal protein S20 [K02968]
SOTONE8_00364: 30S ribosomal protein S21 [K02970]
SOTONE8_00332: 50S ribosomal protein L1 [K02863]
SOTONE8_00562: 50S ribosomal protein L2 [K02886]
SOTONE8_00565: 50S ribosomal protein L3 [K02906]
SOTONE8_00564: 50S ribosomal protein L4 [K02926]
SOTONE8_00553: 50S ribosomal protein L5 [K02931]
SOTONE8_00551: 50S ribosomal protein L6 [K02933]
SOTONE8_00860: 50S ribosomal protein L9 [K02939]
SOTONE8_00331: 50S ribosomal protein L10 [K02864]
SOTONE8_00333: 50S ribosomal protein L11 [K02867]
SOTONE8_00330: 50S ribosomal protein L7/L12 [K02935]
SOTONE8_00127: 50S ribosomal protein L13 [K02871]
SOTONE8_00555: 50S ribosomal protein L14 [K02874]
SOTONE8_00548: 50S ribosomal protein L15 [K02876]
SOTONE8_00558: 50S ribosomal protein L16 [K02878]
SOTONE8_00543: 50S ribosomal protein L17 [K02879]
SOTONE8_00550: 50S ribosomal protein L18 [K02881]
SOTONE8_00030: 50S ribosomal protein L19 [K02884]
SOTONE8_00896: 50S ribosomal protein L20 [K02887]
SOTONE8_00447: 50S ribosomal protein L21 [K02888]
SOTONE8_00560: 50S ribosomal protein L22 [K02890]
SOTONE8_00563: 50S ribosomal protein L23 [K02892]
SOTONE8_00554: 50S ribosomal protein L24 [K02895]
SOTONE8_00856: 50S ribosomal protein L25/general stress protein Ctc [K02897]
SOTONE8_00446: 50S ribosomal protein L27 [K02899]
SOTONE8_00088: 50S ribosomal protein L28 [K02902]
SOTONE8_00557: 50S ribosomal protein L29 [K02904]
SOTONE8_00024: 50S ribosomal protein L31 type B [K02909]
SOTONE8_00869: 50S ribosomal protein L32 [K02911]
SOTONE8_00154: 50S ribosomal protein L33 [K02913]
SOTONE8_00895: 50S ribosomal protein L35 [K02916]
SOTONE8_00842: 50S ribosomal protein L36 [K02919]
